One subsystem of KBase model GCF_000230275.1, a genome-scale metabolic model of Acidaminococcus intestini RyC-MR95: 7 reactions and 5 genes.
The model file names no subsystems; reactions are grouped by the subsystem or pathway that their identifiers have in BiGG, VMH, KEGG or MetaCyc, so a group may be only a fragment of its pathway.

1. D-erythrose 4-phosphate:NAD+ oxidoreductase, EC 1.2.1.72
   H2O + NAD + D-Erythrose4-phosphate → NADH + 2 H+ + 4-Phosphoerythronate  (cytosol)
   Genes: ACIN_RS07155

2. ATP:pyridoxal 5'-phosphotransferase, EC 2.7.1.35
   ATP + Pyridoxal ⇌ ADP + Pyridoxal phosphate + H+  (cytosol)
   Genes: ACIN_RS04140 and ACIN_RS03530

3. O-Phospho-4-hydroxy-L-threonine phospho-lyase (adding water), EC 4.2.3.1
   H2O + 4-(Phosphonooxy)-threonine → Phosphate + 4-Hydroxy-L-threonine  (cytosol)
   Genes: ACIN_RS03570

4. ATP:pyridoxine 5'-phosphotransferase, EC 2.7.1.-, 2.7.1.35
   ATP + Pyridoxol ⇌ ADP + H+ + Pyridoxine phosphate  (cytosol)
   Genes: ACIN_RS04140 and ACIN_RS03530

5. ATP:pyridoxal 5'-phosphotransferase, EC 2.7.1.35
   ATP + PM ⇌ ADP + H+ + Pyridoxamine phosphate  (cytosol)
   Genes: ACIN_RS04140 and ACIN_RS03530

6. O-Phospho-4-hydroxy-L-threonine:2-oxoglutarate aminotransferase, EC 2.6.1.52
   2-Oxoglutarate + 4-(Phosphonooxy)-threonine ⇌ L-Glutamate + 2-Oxo-3-hydroxy-4-phosphobutanoate  (cytosol)
   Genes: ACIN_RS01175

7. Pyridoxal 5-phosphate synthase
   L-Glutamine + Glyceraldehyde3-phosphate + D-Ribulose5-phosphate → 3 H2O + Phosphate + Pyridoxal phosphate + L-Glutamate + H+  (cytosol)

Genes: ACIN_RS07155, ACIN_RS04140, ACIN_RS03530, ACIN_RS03570, ACIN_RS01175

Subsystem: Vitamin B6 metabolism